Clostridium difficile 630 (csbl/Jenior_CdifficileGENRE_2021): D-Glutamine and D-glutamate metabolism
Organism: Clostridioides difficile 630
3 reactions and 4 genes.
The model file names no subsystems; reactions are grouped by the subsystem or pathway that their identifiers have in BiGG, VMH, KEGG or MetaCyc, so a group may be only a fragment of its pathway.

- L-Glutamate <=> D-Glutamate in the cytosol. glutamate racemase (EC 5.1.1.3), encoded by 272563_._8_._peg_._3732 or 272563_._8_._peg_._2715.
- D-Glutamate <=> H2O + 5-Oxo-D-proline in the cytosol. D-glutamate hydro-lyase (cyclizing; 5-oxo-D-proline-forming) (EC 4.2.1.48), encoded by 272563_._8_._peg_._1927.
- ATP + D-Glutamate + UDP-N-acetylmuramoyl-L-alanine => ADP + Phosphate + H+ + UDP-N-acetylmuramoyl-L-alanyl-D-glutamate in the cytosol. UDP-N-acetylmuramoyl-L-alanine:D-glutamate ligase(ADP-forming) (EC 6.3.2.9), encoded by 272563_._8_._peg_._2777.

Genes: 272563_._8_._peg_._1927, 272563_._8_._peg_._2777, 272563_._8_._peg_._3732, 272563_._8_._peg_._2715